gapfilled (petemeng/metagenomics-best-practices): Nucleotide Salvage Pathway
Organism: an organism or community that the file does not name
25 reactions and 7 genes.
The model file names no subsystems; reactions are grouped by the subsystem or pathway that their identifiers have in BiGG, VMH, KEGG or MetaCyc, so a group may be only a fragment of its pathway.

1. Adenosine kinase (ADNK1), EC 2.7.1.20, 2.7.1.74
   Adenosine + ATP => ADP + AMP + H+  (cytosol)

2. Cytidylate kinase (CMP) (CYTK1), EC 2.7.4.14, 2.7.4.25
   ATP + CMP <=> ADP + CDP  (cytosol)

3. Nucleoside-diphosphate kinase (ATP:CDP) (NDPK3), EC 2.7.4.6
   ATP + CDP <=> ADP + CTP  (cytosol)
   Genes: SGB_018__k141_55862_3

4. Ribonucleoside triphosphate reductase  CTP (RNTR3), EC 1.17.4.2
   CTP + Reduced thioredoxin => DCTP + H2O + Oxidized thioredoxin  (cytosol)
   Genes: SGB_018__k141_332_7

5. DCTP deaminase (DCTPD), EC 3.5.4.13
   DCTP + H2O + H+ => DUTP + Ammonium  (cytosol)
   Genes: SGB_018__k141_56765_1

6. Nucleoside-diphosphate kinase (ATP:dUDP) (NDPK6), EC 2.7.4.6
   ATP + DUDP <=> ADP + DUTP  (cytosol)
   Genes: SGB_018__k141_55862_3

7. Nucleoside-diphosphate kinase (ATP:dCDP) (NDPK7), EC 2.7.4.6
   ATP + DCDP <=> ADP + DCTP  (cytosol)
   Genes: SGB_018__k141_55862_3

8. Ribonucleoside-triphosphate reductase (CTP) (flavodoxin) (RNTR3c)
   CTP + Flavodoxin (reduced) - obsolete => DCTP + Flavodoxin (oxidized) - obsolete + H2O  (cytosol)
   Genes: SGB_018__k141_53388_6

9. Deoxyadenylate kinase (DADK), EC 2.7.4.11, 2.7.4.13, 2.7.4.3
   ATP + DAMP <=> ADP + DADP  (cytosol)

10. Nucleoside-diphosphate kinase (ATP:dADP) (NDPK8), EC 2.7.4.6
   ATP + DADP <=> ADP + DATP  (cytosol)
   Genes: SGB_018__k141_55862_3

11. DTMP kinase (DTMPK), EC 2.7.4.12, 2.7.4.13, 2.7.4.9
   ATP + DTMP <=> ADP + DTDP  (cytosol)

12. Nucleoside-diphosphate kinase (ATP:dTDP) (NDPK4), EC 2.7.4.6
   ATP + DTDP <=> ADP + DTTP  (cytosol)
   Genes: SGB_018__k141_55862_3

13. Guanylate kinase (GMP:ATP) (GK1), EC 2.7.4.8
   ATP + GMP <=> ADP + GDP  (cytosol)

14. Nucleoside-diphosphate kinase (ATP:GDP) (NDPK1), EC 2.7.4.6
   ATP + GDP <=> ADP + GTP  (cytosol)
   Genes: SGB_018__k141_55862_3

15. Nucleoside-diphosphate kinase (ATP:UDP) (NDPK2), EC 2.7.4.6
   ATP + UDP <=> ADP + UTP  (cytosol)
   Genes: SGB_018__k141_55862_3

16. Ribonucleoside triphosphate reductase  UTP (RNTR4), EC 1.17.4.2
   Reduced thioredoxin + UTP => DUTP + H2O + Oxidized thioredoxin  (cytosol)
   Genes: SGB_018__k141_332_7

17. Ribonucleoside-triphosphate reductase (UTP) (flavodoxin) (RNTR4c)
   Flavodoxin (reduced) - obsolete + UTP => DUTP + Flavodoxin (oxidized) - obsolete + H2O  (cytosol)
   Genes: SGB_018__k141_53388_6

18. Nucleoside-diphosphate kinase (ATP:dGDP) (NDPK5), EC 2.7.4.6
   ATP + DGDP <=> ADP + DGTP  (cytosol)
   Genes: SGB_018__k141_55862_3

19. Nucleoside-triphosphatase (GTP) (NTP3), EC 3.6.1.15, 3.6.1.5, 3.6.5.1, 3.6.5.2, 3.6.5.3, 3.6.5.4, 3.6.5.5, 3.6.5.6
   GTP + H2O => GDP + H+ + Phosphate  (cytosol)
   Genes: SGB_018__k141_25603_3 or SGB_018__k141_33170_2 or (SGB_018__k141_249_3 and SGB_018__k141_25603_3)

20. Ribonucleoside triphosphate reductase  ATP (RNTR1), EC 1.17.4.2
   ATP + Reduced thioredoxin => DATP + H2O + Oxidized thioredoxin  (cytosol)
   Genes: SGB_018__k141_332_7

21. Ribonucleoside-triphosphate reductase (ATP) (flavodoxin) (RNTR1c)
   ATP + Flavodoxin (reduced) - obsolete => DATP + Flavodoxin (oxidized) - obsolete + H2O  (cytosol)
   Genes: SGB_018__k141_53388_6

22. Ribonucleoside triphosphate reductase  GTP (RNTR2), EC 1.17.4.2
   GTP + Reduced thioredoxin => DGTP + H2O + Oxidized thioredoxin  (cytosol)
   Genes: SGB_018__k141_332_7

23. Ribonucleoside-triphosphate reductase (GTP) (flavodoxin) (RNTR2c)
   Flavodoxin (reduced) - obsolete + GTP => DGTP + Flavodoxin (oxidized) - obsolete + H2O  (cytosol)
   Genes: SGB_018__k141_53388_6

24. Uridylate kinase (dUMP) (URIDK2r), EC 2.7.4.13, 2.7.4.4, 2.7.4.9
   ATP + DUMP <=> ADP + DUDP  (cytosol)

25. Xanthine phosphoribosyltransferase (XPPT), EC 2.4.2.22, 2.4.2.8
   5-Phospho-alpha-D-ribose 1-diphosphate + Xanthine <=> Diphosphate + Xanthosine 5'-phosphate  (cytosol)